Lysine metabolism in an organism or community that the file does not name
Subsystem of SRR9220536.asm1 (Gibbons-Lab/2021_microbiome_course_data), a genome-scale metabolic model of an organism or community that the file does not name. It holds 11 reactions and 11 genes.
The model file names no subsystems; reactions are grouped by the subsystem or pathway that their identifiers have in BiGG, VMH, KEGG or MetaCyc, so a group may be only a fragment of its pathway.

reaction | equation | compartment | EC | gene rule | PMID
5-aminopentanoate:2-oxoglutarate aminotransferase | 5-Aminopentanoate + 2-Oxoglutarate <-> L-Glutamate + 5-Oxopentanoate | cytosol | 2.6.1.48 | k141_137_336 | -
Glutarate-semialdehyde:NAD+ oxidoreductase | H2O + NAD+ + 5-Oxopentanoate <-> Glutarate + 2 H+ + NADH | cytosol | 1.2.1.20 | k141_106_22 or k141_137_337 | -
Glutaryl-CoA synthetase | ATP + CoA + Glutarate -> ADP + Glutaryl-CoA mitochondria + Phosphate | cytosol | 6.2.1.6 | k141_176_128 | -
Glutaryl CoAdihydrolipoamide S succinyltransferase | S-Glutaryldihydrolipoamide + CoA <-> Dihydrolipoamide + Glutaryl-CoA mitochondria | cytosol | 2.3.1.61 | k141_176_125 or k141_176_126 | -
Glutaryl-CoA dehydrogenase (citosol) | FAD + Glutaryl-CoA mitochondria + H+ -> Crotonoyl-CoA + CO2 + FADH2 | cytosol | 1.3.8.6, 1.3.99.7 | k141_76_131 | -
Glutarate hydroxylase | 2-Oxoglutarate + Glutarate + O2 -> (S)-2-Hydroxyglutarate + CO2 + Succinate | cytosol | - | k141_137_339 | -
Lysine racemase | L-Lysine <-> D-Lysine | cytosol | 5.1.1.5, 5.1.1.9 | k141_115_47 | -
D Amino acid dehydrogenase | FAD + H2O + D-Lysine -> 6-Amino-2-oxohexanoate + FADH2 + Ammonium | cytosol | - | k141_47_56 | -
D Lysine2 oxoglutarate aminotransferase | 2-Oxoglutarate + D-Lysine <-> 6-Amino-2-oxohexanoate + D-Glutamate | cytosol | - | k141_115_48 | -
D Lysinepyruvate aminotransferase | D-Lysine + Pyruvate <-> 6-Amino-2-oxohexanoate + D-Alanine | cytosol | - | k141_115_48 | -
2 Oxoadipatelipoamde 2 oxidoreductase decarboxylating and acceptor succinylating | 2 Oxoadipate + H+ + Lipoamide -> S-Glutaryldihydrolipoamide + CO2 | cytosol | 1.2.4.2 | k141_176_126 | -